Path2Models BMID000000140468: Glycerolipid metabolism
Organism: Shigella sonnei (strain Ss046)
12 reactions and 17 genes.
The model assigns no subsystems; reactions are grouped by the KEGG pathway of their KEGG reaction, so a group may be only a fragment of its pathway. Arrows are two-way because the pipeline did not curate directions.

- H(+) + 3-phospho-D-glycerate + ADP <=> D-glycerate + ATP in the intracellular. ATP:(R)-glycerate 3-phosphotransferase (EC 2.7.1.31), encoded by SSON_3279.
- 3-[alpha-D-galactosyl-(1->6)-beta-D-galactosyl]-1,2-diacyl-sn-glycerol + H2O <=> D-galactopyranose + 1,2-diacyl-3-beta-D-galactosyl-sn-glycerol in the intracellular. Digalactosyl-diacylglycerol galactohydrolase (EC 3.2.1.22), encoded by SSON_4294.
- H(+) + ADP + glycerone phosphate <=> ATP + glycerone in the intracellular. ATP:glycerone phosphotransferase (EC 2.7.1.29), no gene assigned.
- H(+) + NADH(2-) + glycerone <=> NAD(+) + alditol in the intracellular. glycerol:NAD+ 2-oxidoreductase (EC 1.1.1.1, 1.1.1.14, 1.1.1.287, 1.1.1.6, 1.1.99.22), encoded by SSON_4119 or MetaCyc_GJJF_4114_MONOMER.
- H(+) + sn-glycerol 3-phosphate(2-) + ADP <=> ATP + alditol in the intracellular. ATP:glycerol 3-phosphotransferase (EC 2.7.1.30), encoded by SSON_4095 or MetaCyc_GJJF_4090_MONOMER.
- H(+) + glycerone + NADPH <=> NADP(+) + alditol in the intracellular. glycerol:NADP+ 2-oxidoreductase (glycerone-forming) (EC 1.1.1.-, 1.1.1.156), encoded by SSON_4119.
- H2O + sn-glycerol 3-phosphate(2-) <=> alditol + phosphate in the intracellular. sn-glycerol-3-phosphate phosphohydrolase (EC 3.1.3.21), encoded by SSON_4095.
- a 1,2-diacylglycerol-3-phosphate + CoA <=> 1-acyl-sn-glycerol 3-phosphate + acyl-CoA in the intracellular. acyl-CoA:1-acyl-sn-glycerol-3-phosphate 2-O-acyltransferase (EC 2.3.1.51), encoded by SSON_3160 or MetaCyc_GJJF_3155_MONOMER.
- CoA + 1-acyl-sn-glycerol 3-phosphate <=> acyl-CoA + sn-glycerol 3-phosphate(2-) in the intracellular. acyl-CoA:sn-glycerol-3-phosphate 1-O-acyltransferase (EC 2.3.1.15), encoded by SSON_1110 or SSON_3196 or SSON_4221 or MetaCyc_GJJF_1107_MONOMER or MetaCyc_GJJF_3191_MONOMER or MetaCyc_GJJF_4216_MONOMER.
- Diglucosyl-diacylglycerol + sn-glycerol 3-phosphate(2-) <=> Glycerophosphoglycoglycerolipid + 1,2-diacyl-sn-glycerol in the intracellular. Phosphatidylglycerol:membrane-derived-oligosaccharide-D-glucose glycerophosphotransferase (EC 2.7.8.20), encoded by SSON_4505.
- H(+) + a 1,2-diacylglycerol-3-phosphate + ADP <=> ATP + 1,2-diacyl-sn-glycerol in the intracellular. ATP:1,2-diacylglycerol 3-phosphotransferase (EC 2.7.1.107), encoded by SSON_4222 or MetaCyc_GJJF_4217_MONOMER.
- 1,2-diacyl-sn-glycerol + phosphate <=> a 1,2-diacylglycerol-3-phosphate + H2O in the intracellular. 1,2-diacyl-sn-glycerol 3-phosphate phosphohydrolase (EC 3.1.3.4, 3.1.3.81), encoded by SSON_4222.

Genes: SSON_3279, SSON_3160, MetaCyc_GJJF_3155_MONOMER, SSON_1110, SSON_3196, SSON_4221, MetaCyc_GJJF_1107_MONOMER, MetaCyc_GJJF_3191_MONOMER, MetaCyc_GJJF_4216_MONOMER, SSON_4095, MetaCyc_GJJF_4090_MONOMER, SSON_4119, MetaCyc_GJJF_4114_MONOMER, SSON_4294, SSON_4505, SSON_4222, MetaCyc_GJJF_4217_MONOMER